Path2Models BMID000000141560: Riboflavin metabolism
Organism: Bacillus anthracis (strain CDC 684 / NRRL 3495)
9 reactions and 5 genes.
The model assigns no subsystems; reactions are grouped by the KEGG pathway of their KEGG reaction, so a group may be only a fragment of its pathway. Arrows are two-way because the pipeline did not curate directions.

1. ATP:FMN adenylyltransferase, EC 2.7.7.2
   H(+) + ATP + flavin mononucleotide ⇌ diphosphate(3-) + FAD  (intracellular)
   Genes: BAMEG_0685

2. GTP 7,8-8,9-dihydrolase (diphosphate-forming), EC 3.5.4.25
   3 H2O + GTP ⇌ 2 H(+) + diphosphate(3-) + formate + 2,5-diamino-4-hydroxy-6-(5-phosphonatoribosylamino)pyrimidine(3-)  (intracellular)
   Genes: BAMEG_4373

3. 2,5-Diamino-6-hydroxy-4-(5-phosphoribosylamino)-pyrimidine 2-aminohydrolase, EC 3.5.4.26
   H(+) + H2O + 2,5-diamino-4-hydroxy-6-(5-phosphonatoribosylamino)pyrimidine(3-) ⇌ NH4(+) + 5-amino-6-(5-phospho-D-ribosylamino)uracil  (intracellular)
   Genes: BAMEG_4371

4. 5-amino-6-(5-phosphoribitylamino)uracil:NADP+ 1'-oxidoreductase, EC 1.1.1.193
   H(+) + 5-amino-6-(5-phospho-D-ribosylamino)uracil + NADPH ⇌ 5-amino-6-(5-phospho-D-ribitylamino)uracil + NADP(+)  (intracellular)
   Genes: BAMEG_4371

5. D-ribulose 5-phosphate formate-lyase (L-3,4-dihydroxybutan-2-one 4-phosphate-forming), EC 4.1.99.12
   H(+) + 1-deoxy-L-glycero-tetrulose 4-phosphate + formate ⇌ D-ribulose 5-phosphate(2-)  (intracellular)
   Genes: BAMEG_4373

6. ATP:riboflavin 5'-phosphotransferase, EC 2.7.1.26
   H(+) + flavin mononucleotide + ADP ⇌ riboflavin + ATP  (intracellular)
   Genes: BAMEG_0685

7. 6,7-Dimethyl-8-(1-D-ribityl)lumazine:6,7-dimethyl-8-(1-D-ribityl)lumazine 2,3-butanediyltransferase, EC 2.5.1.9
   H(+) + riboflavin + 5-amino-6-(D-ribitylamino)uracil ⇌ H(+) + 2 6,7-dimethyl-8-(1-D-ribityl)lumazine  (intracellular)
   Genes: BAMEG_4372

8. 5-amino-6-(D-ribitylamino)uracil butanedionetransferase, EC 2.5.1.78, 2.5.1.9
   H(+) + 6,7-dimethyl-8-(1-D-ribityl)lumazine + 2 H2O + phosphate ⇌ H(+) + 1-deoxy-L-glycero-tetrulose 4-phosphate + 5-amino-6-(D-ribitylamino)uracil  (intracellular)
   Genes: BAMEG_4375

9. CTP:riboflavin 5'-phosphotransferase, EC 2.7.1.161
   H(+) + CDP + flavin mononucleotide ⇌ riboflavin + CTP(3-)  (intracellular)
   Genes: BAMEG_0685